Carnobacterium_maltaromaticum_S44_bc39_testmultiplegenomes (TheMEMOLab/SalmonMicrobialGenomeAtlas_SMGA): Transport (part 1 of 2)
Organism: Carnobacterium maltaromaticum
121 reactions and 255 genes.
The model file names no subsystems; reactions are grouped by the subsystem or pathway that their identifiers have in BiGG, VMH, KEGG or MetaCyc, so a group may be only a fragment of its pathway.

1. trehalose transport via PEP Pyr PTS
   Trehalose [extracellular space] + Phosphoenolpyruvate [cytosol] ⇌ Pyruvate [cytosol] + Alpha,alpha'-Trehalose 6-phosphate [cytosol]
   Genes: (Carnobacterium_maltaromaticum_S44_bc39__testmultiplegenomes.RAST.CDS.4261 or Carnobacterium_maltaromaticum_S44_bc39__testmultiplegenomes.RAST.CDS.4258 or Carnobacterium_maltaromaticum_S44_bc39__testmultiplegenomes.RAST.CDS.4260 or Carnobacterium_maltaromaticum_S44_bc39__testmultiplegenomes.RAST.CDS.4259) or (Carnobacterium_maltaromaticum_S44_bc39__testmultiplegenomes.RAST.CDS.4259 or Carnobacterium_maltaromaticum_S44_bc39__testmultiplegenomes.RAST.CDS.4258 or Carnobacterium_maltaromaticum_S44_bc39__testmultiplegenomes.RAST.CDS.4260 or Carnobacterium_maltaromaticum_S44_bc39__testmultiplegenomes.RAST.CDS.4261) or (Carnobacterium_maltaromaticum_S44_bc39__testmultiplegenomes.RAST.CDS.2715 or Carnobacterium_maltaromaticum_S44_bc39__testmultiplegenomes.RAST.CDS.2714)

2. N Acetyl D glucosamine transport via PEP Pyr PTS
   N-Acetyl-D-glucosamine [extracellular space] + Phosphoenolpyruvate [cytosol] ⇌ Pyruvate [cytosol] + N-Acetyl-D-glucosamine 6-phosphate [cytosol]
   Genes: Carnobacterium_maltaromaticum_S44_bc39__testmultiplegenomes.RAST.CDS.2714 or Carnobacterium_maltaromaticum_S44_bc39__testmultiplegenomes.RAST.CDS.2715

3. arbutin transport via PEP Pyr PTS
   Arbutin [extracellular space] + Phosphoenolpyruvate [cytosol] ⇌ Pyruvate [cytosol] + Arbutin 6-phosphate [cytosol]
   Genes: Carnobacterium_maltaromaticum_S44_bc39__testmultiplegenomes.RAST.CDS.2715 or Carnobacterium_maltaromaticum_S44_bc39__testmultiplegenomes.RAST.CDS.2714

4. cellobiose transport via PEP Pyr PTS
   Cellobiose [extracellular space] + Phosphoenolpyruvate [cytosol] ⇌ Pyruvate [cytosol] + 6-Phospho-beta-D-glucosyl-(1,4)-D-glucose [cytosol]
   Genes: (Carnobacterium_maltaromaticum_S44_bc39__testmultiplegenomes.RAST.CDS.2913 or Carnobacterium_maltaromaticum_S44_bc39__testmultiplegenomes.RAST.CDS.2912 or Carnobacterium_maltaromaticum_S44_bc39__testmultiplegenomes.RAST.CDS.3745 or Carnobacterium_maltaromaticum_S44_bc39__testmultiplegenomes.RAST.CDS.237 or Carnobacterium_maltaromaticum_S44_bc39__testmultiplegenomes.RAST.CDS.3283 or Carnobacterium_maltaromaticum_S44_bc39__testmultiplegenomes.RAST.CDS.3592 or Carnobacterium_maltaromaticum_S44_bc39__testmultiplegenomes.RAST.CDS.2914 or Carnobacterium_maltaromaticum_S44_bc39__testmultiplegenomes.RAST.CDS.3820) or Carnobacterium_maltaromaticum_S44_bc39__testmultiplegenomes.RAST.CDS.3593 or (Carnobacterium_maltaromaticum_S44_bc39__testmultiplegenomes.RAST.CDS.3453 or Carnobacterium_maltaromaticum_S44_bc39__testmultiplegenomes.RAST.CDS.3744 or Carnobacterium_maltaromaticum_S44_bc39__testmultiplegenomes.RAST.CDS.3282 or Carnobacterium_maltaromaticum_S44_bc39__testmultiplegenomes.RAST.CDS.170 or Carnobacterium_maltaromaticum_S44_bc39__testmultiplegenomes.RAST.CDS.235 or Carnobacterium_maltaromaticum_S44_bc39__testmultiplegenomes.RAST.CDS.2916 or Carnobacterium_maltaromaticum_S44_bc39__testmultiplegenomes.RAST.CDS.3920 or Carnobacterium_maltaromaticum_S44_bc39__testmultiplegenomes.RAST.CDS.171 or Carnobacterium_maltaromaticum_S44_bc39__testmultiplegenomes.RAST.CDS.3437 or Carnobacterium_maltaromaticum_S44_bc39__testmultiplegenomes.RAST.CDS.1211 or Carnobacterium_maltaromaticum_S44_bc39__testmultiplegenomes.RAST.CDS.3735 or Carnobacterium_maltaromaticum_S44_bc39__testmultiplegenomes.RAST.CDS.2915 or Carnobacterium_maltaromaticum_S44_bc39__testmultiplegenomes.RAST.CDS.885 or Carnobacterium_maltaromaticum_S44_bc39__testmultiplegenomes.RAST.CDS.3819 or Carnobacterium_maltaromaticum_S44_bc39__testmultiplegenomes.RAST.CDS.1212 or Carnobacterium_maltaromaticum_S44_bc39__testmultiplegenomes.RAST.CDS.3919 or Carnobacterium_maltaromaticum_S44_bc39__testmultiplegenomes.RAST.CDS.1556 or Carnobacterium_maltaromaticum_S44_bc39__testmultiplegenomes.RAST.CDS.3438 or Carnobacterium_maltaromaticum_S44_bc39__testmultiplegenomes.RAST.CDS.3591 or Carnobacterium_maltaromaticum_S44_bc39__testmultiplegenomes.RAST.CDS.3478 or Carnobacterium_maltaromaticum_S44_bc39__testmultiplegenomes.RAST.CDS.3921 or Carnobacterium_maltaromaticum_S44_bc39__testmultiplegenomes.RAST.CDS.3452 or Carnobacterium_maltaromaticum_S44_bc39__testmultiplegenomes.RAST.CDS.886 or Carnobacterium_maltaromaticum_S44_bc39__testmultiplegenomes.RAST.CDS.792) or (Carnobacterium_maltaromaticum_S44_bc39__testmultiplegenomes.RAST.CDS.796 or Carnobacterium_maltaromaticum_S44_bc39__testmultiplegenomes.RAST.CDS.2911 or Carnobacterium_maltaromaticum_S44_bc39__testmultiplegenomes.RAST.CDS.3195)

5. D fructose transport via PEP Pyr PTS
   D-Fructose [extracellular space] + Phosphoenolpyruvate [cytosol] ⇌ Pyruvate [cytosol] + D-Fructose 1-phosphate [cytosol]
   Genes: (Carnobacterium_maltaromaticum_S44_bc39__testmultiplegenomes.RAST.CDS.2322 or Carnobacterium_maltaromaticum_S44_bc39__testmultiplegenomes.RAST.CDS.2321) or (Carnobacterium_maltaromaticum_S44_bc39__testmultiplegenomes.RAST.CDS.2714 or Carnobacterium_maltaromaticum_S44_bc39__testmultiplegenomes.RAST.CDS.2715) or (Carnobacterium_maltaromaticum_S44_bc39__testmultiplegenomes.RAST.CDS.2322 or Carnobacterium_maltaromaticum_S44_bc39__testmultiplegenomes.RAST.CDS.2321) or (Carnobacterium_maltaromaticum_S44_bc39__testmultiplegenomes.RAST.CDS.2322 or Carnobacterium_maltaromaticum_S44_bc39__testmultiplegenomes.RAST.CDS.2321)

6. Galactitol transport via PEP Pyr PTS
   Galactitol [extracellular space] + Phosphoenolpyruvate [cytosol] ⇌ Pyruvate [cytosol] + Galactitol 1-phosphate [cytosol]
   Genes: (Carnobacterium_maltaromaticum_S44_bc39__testmultiplegenomes.RAST.CDS.150 and (Carnobacterium_maltaromaticum_S44_bc39__testmultiplegenomes.RAST.CDS.2715 or Carnobacterium_maltaromaticum_S44_bc39__testmultiplegenomes.RAST.CDS.2714)) or Carnobacterium_maltaromaticum_S44_bc39__testmultiplegenomes.RAST.CDS.151 or Carnobacterium_maltaromaticum_S44_bc39__testmultiplegenomes.RAST.CDS.152

7. D glucosamine transport via PEP Pyr PTS
   D-Glucosamine [extracellular space] + Phosphoenolpyruvate [cytosol] ⇌ Pyruvate [cytosol] + D-Glucosamine 6-phosphate [cytosol]
   Genes: Carnobacterium_maltaromaticum_S44_bc39__testmultiplegenomes.RAST.CDS.2714 or Carnobacterium_maltaromaticum_S44_bc39__testmultiplegenomes.RAST.CDS.2715

8. maltose transport via PEP Pyr PTS
   Maltose [extracellular space] + Phosphoenolpyruvate [cytosol] ⇌ Pyruvate [cytosol] + Maltose 6'-phosphate [cytosol]
   Genes: (Carnobacterium_maltaromaticum_S44_bc39__testmultiplegenomes.RAST.CDS.2714 or Carnobacterium_maltaromaticum_S44_bc39__testmultiplegenomes.RAST.CDS.2715) or (Carnobacterium_maltaromaticum_S44_bc39__testmultiplegenomes.RAST.CDS.464 or Carnobacterium_maltaromaticum_S44_bc39__testmultiplegenomes.RAST.CDS.462 or Carnobacterium_maltaromaticum_S44_bc39__testmultiplegenomes.RAST.CDS.463) or (Carnobacterium_maltaromaticum_S44_bc39__testmultiplegenomes.RAST.CDS.891 or Carnobacterium_maltaromaticum_S44_bc39__testmultiplegenomes.RAST.CDS.890) or (Carnobacterium_maltaromaticum_S44_bc39__testmultiplegenomes.RAST.CDS.891 or Carnobacterium_maltaromaticum_S44_bc39__testmultiplegenomes.RAST.CDS.890) or (Carnobacterium_maltaromaticum_S44_bc39__testmultiplegenomes.RAST.CDS.463 or Carnobacterium_maltaromaticum_S44_bc39__testmultiplegenomes.RAST.CDS.462 or Carnobacterium_maltaromaticum_S44_bc39__testmultiplegenomes.RAST.CDS.464)

9. D mannose transport via PEP Pyr PTS
   D-Mannose [extracellular space] + Phosphoenolpyruvate [cytosol] ⇌ Pyruvate [cytosol] + D-Mannose 6-phosphate [cytosol]
   Genes: (Carnobacterium_maltaromaticum_S44_bc39__testmultiplegenomes.RAST.CDS.144 or Carnobacterium_maltaromaticum_S44_bc39__testmultiplegenomes.RAST.CDS.143 or Carnobacterium_maltaromaticum_S44_bc39__testmultiplegenomes.RAST.CDS.1194 or Carnobacterium_maltaromaticum_S44_bc39__testmultiplegenomes.RAST.CDS.4320) or (Carnobacterium_maltaromaticum_S44_bc39__testmultiplegenomes.RAST.CDS.2714 or Carnobacterium_maltaromaticum_S44_bc39__testmultiplegenomes.RAST.CDS.2715) or Carnobacterium_maltaromaticum_S44_bc39__testmultiplegenomes.RAST.CDS.4317 or (Carnobacterium_maltaromaticum_S44_bc39__testmultiplegenomes.RAST.CDS.139 or Carnobacterium_maltaromaticum_S44_bc39__testmultiplegenomes.RAST.CDS.1189 or Carnobacterium_maltaromaticum_S44_bc39__testmultiplegenomes.RAST.CDS.140) or (Carnobacterium_maltaromaticum_S44_bc39__testmultiplegenomes.RAST.CDS.140 or Carnobacterium_maltaromaticum_S44_bc39__testmultiplegenomes.RAST.CDS.4318 or Carnobacterium_maltaromaticum_S44_bc39__testmultiplegenomes.RAST.CDS.139 or Carnobacterium_maltaromaticum_S44_bc39__testmultiplegenomes.RAST.CDS.1191) or (Carnobacterium_maltaromaticum_S44_bc39__testmultiplegenomes.RAST.CDS.1193 or Carnobacterium_maltaromaticum_S44_bc39__testmultiplegenomes.RAST.CDS.142 or Carnobacterium_maltaromaticum_S44_bc39__testmultiplegenomes.RAST.CDS.1192 or Carnobacterium_maltaromaticum_S44_bc39__testmultiplegenomes.RAST.CDS.141 or Carnobacterium_maltaromaticum_S44_bc39__testmultiplegenomes.RAST.CDS.4319) or Carnobacterium_maltaromaticum_S44_bc39__testmultiplegenomes.RAST.CDS.4329

10. mannitol transport via PEP Pyr PTS
   D-Mannitol [extracellular space] + Phosphoenolpyruvate [cytosol] ⇌ Pyruvate [cytosol] + D-Mannitol 1-phosphate [cytosol]
   Genes: (Carnobacterium_maltaromaticum_S44_bc39__testmultiplegenomes.RAST.CDS.2715 or Carnobacterium_maltaromaticum_S44_bc39__testmultiplegenomes.RAST.CDS.2714) or (Carnobacterium_maltaromaticum_S44_bc39__testmultiplegenomes.RAST.CDS.2125 or Carnobacterium_maltaromaticum_S44_bc39__testmultiplegenomes.RAST.CDS.2124 or Carnobacterium_maltaromaticum_S44_bc39__testmultiplegenomes.RAST.CDS.316 or Carnobacterium_maltaromaticum_S44_bc39__testmultiplegenomes.RAST.CDS.315) or (Carnobacterium_maltaromaticum_S44_bc39__testmultiplegenomes.RAST.CDS.2125 or Carnobacterium_maltaromaticum_S44_bc39__testmultiplegenomes.RAST.CDS.316 or Carnobacterium_maltaromaticum_S44_bc39__testmultiplegenomes.RAST.CDS.315 or Carnobacterium_maltaromaticum_S44_bc39__testmultiplegenomes.RAST.CDS.2124) or (Carnobacterium_maltaromaticum_S44_bc39__testmultiplegenomes.RAST.CDS.2125 or Carnobacterium_maltaromaticum_S44_bc39__testmultiplegenomes.RAST.CDS.2121)

11. salicin transport via PEP Pyr PTS
   Salicin [extracellular space] + Phosphoenolpyruvate [cytosol] ⇌ Pyruvate [cytosol] + salc6p [cytosol]
   Genes: Carnobacterium_maltaromaticum_S44_bc39__testmultiplegenomes.RAST.CDS.2715 or Carnobacterium_maltaromaticum_S44_bc39__testmultiplegenomes.RAST.CDS.2714

12. sucrose transport via PEP Pyr PTS
   Sucrose [extracellular space] + Phosphoenolpyruvate [cytosol] ⇌ Pyruvate [cytosol] + Sucrose 6-phosphate [cytosol]
   Genes: Carnobacterium_maltaromaticum_S44_bc39__testmultiplegenomes.RAST.CDS.617 or Carnobacterium_maltaromaticum_S44_bc39__testmultiplegenomes.RAST.CDS.617 or (Carnobacterium_maltaromaticum_S44_bc39__testmultiplegenomes.RAST.CDS.2714 or Carnobacterium_maltaromaticum_S44_bc39__testmultiplegenomes.RAST.CDS.2715)

13. N acetylmuramate transport via PEP Pyr PTS periplasm
   N-Acetylmuramate [extracellular space] + Phosphoenolpyruvate [cytosol] ⇌ Pyruvate [cytosol] + N-acetylmuramate 6-phosphate [cytosol]
   Genes: (Carnobacterium_maltaromaticum_S44_bc39__testmultiplegenomes.RAST.CDS.854 or Carnobacterium_maltaromaticum_S44_bc39__testmultiplegenomes.RAST.CDS.852 or Carnobacterium_maltaromaticum_S44_bc39__testmultiplegenomes.RAST.CDS.853) or (Carnobacterium_maltaromaticum_S44_bc39__testmultiplegenomes.RAST.CDS.854 or Carnobacterium_maltaromaticum_S44_bc39__testmultiplegenomes.RAST.CDS.852 or Carnobacterium_maltaromaticum_S44_bc39__testmultiplegenomes.RAST.CDS.853)

14. Fructose transport via PEP Pyr PTS f6p generating periplasm
   D-Fructose [extracellular space] + Phosphoenolpyruvate [cytosol] ⇌ Pyruvate [cytosol] + D-Fructose 6-phosphate [cytosol]
   Genes: Carnobacterium_maltaromaticum_S44_bc39__testmultiplegenomes.RAST.CDS.4329

15. D sorbitol transport via PEP Pyr PTS periplasm
   D-Sorbitol [extracellular space] + Phosphoenolpyruvate [cytosol] ⇌ Pyruvate [cytosol] + D-Sorbitol 6-phosphate [cytosol]
   Genes: (Carnobacterium_maltaromaticum_S44_bc39__testmultiplegenomes.RAST.CDS.2715 or Carnobacterium_maltaromaticum_S44_bc39__testmultiplegenomes.RAST.CDS.2714) or Carnobacterium_maltaromaticum_S44_bc39__testmultiplegenomes.RAST.CDS.931

16. phosphate transporting ATPase, EC 3.6.3.27, 3.A.1.7.-, 7.3.2.1
   ATP [cytosol] + H2O [cytosol] + Phosphate [extracellular space] → ADP [cytosol] + 2 Phosphate [cytosol] + H+ [cytosol]
   Genes: (Carnobacterium_maltaromaticum_S44_bc39__testmultiplegenomes.RAST.CDS.3089 or Carnobacterium_maltaromaticum_S44_bc39__testmultiplegenomes.RAST.CDS.3088 or Carnobacterium_maltaromaticum_S44_bc39__testmultiplegenomes.RAST.CDS.3090) or Carnobacterium_maltaromaticum_S44_bc39__testmultiplegenomes.RAST.CDS.3087 or (Carnobacterium_maltaromaticum_S44_bc39__testmultiplegenomes.RAST.CDS.3081 or Carnobacterium_maltaromaticum_S44_bc39__testmultiplegenomes.RAST.CDS.3082) or (Carnobacterium_maltaromaticum_S44_bc39__testmultiplegenomes.RAST.CDS.2326 or Carnobacterium_maltaromaticum_S44_bc39__testmultiplegenomes.RAST.CDS.772 or Carnobacterium_maltaromaticum_S44_bc39__testmultiplegenomes.RAST.CDS.997 or Carnobacterium_maltaromaticum_S44_bc39__testmultiplegenomes.RAST.CDS.2327 or Carnobacterium_maltaromaticum_S44_bc39__testmultiplegenomes.RAST.CDS.3472 or Carnobacterium_maltaromaticum_S44_bc39__testmultiplegenomes.RAST.CDS.184 or Carnobacterium_maltaromaticum_S44_bc39__testmultiplegenomes.RAST.CDS.3415 or Carnobacterium_maltaromaticum_S44_bc39__testmultiplegenomes.RAST.CDS.3682 or Carnobacterium_maltaromaticum_S44_bc39__testmultiplegenomes.RAST.CDS.3681 or Carnobacterium_maltaromaticum_S44_bc39__testmultiplegenomes.RAST.CDS.3483 or Carnobacterium_maltaromaticum_S44_bc39__testmultiplegenomes.RAST.CDS.1158 or Carnobacterium_maltaromaticum_S44_bc39__testmultiplegenomes.RAST.CDS.186 or Carnobacterium_maltaromaticum_S44_bc39__testmultiplegenomes.RAST.CDS.4084 or Carnobacterium_maltaromaticum_S44_bc39__testmultiplegenomes.RAST.CDS.183 or Carnobacterium_maltaromaticum_S44_bc39__testmultiplegenomes.RAST.CDS.4083) or (Carnobacterium_maltaromaticum_S44_bc39__testmultiplegenomes.RAST.CDS.3085 or Carnobacterium_maltaromaticum_S44_bc39__testmultiplegenomes.RAST.CDS.3086)

17. Heme transport via ABC system
   ATP [cytosol] + H2O [cytosol] + Protoheme [extracellular space] ⇌ ADP [cytosol] + Phosphate [cytosol] + H+ [cytosol] + Protoheme [cytosol]
   Genes: unknown gene

18. ABC type manganese permease complex, EC 3.6.3.35, 3.A.1.15.-, 7.2.2.c
   ATP [cytosol] + H2O [cytosol] + Manganese [extracellular space] → ADP [cytosol] + Phosphate [cytosol] + H+ [cytosol] + Manganese [cytosol]
   Genes: (Carnobacterium_maltaromaticum_S44_bc39__testmultiplegenomes.RAST.CDS.3737 or Carnobacterium_maltaromaticum_S44_bc39__testmultiplegenomes.RAST.CDS.3738) and Carnobacterium_maltaromaticum_S44_bc39__testmultiplegenomes.RAST.CDS.3739 and Carnobacterium_maltaromaticum_S44_bc39__testmultiplegenomes.RAST.CDS.3736

19. zinc transport via ABC system, EC 3.A.1.15.-, 7.2.2.s
   ATP [cytosol] + H2O [cytosol] + Zinc [extracellular space] → ADP [cytosol] + Phosphate [cytosol] + H+ [cytosol] + Zinc [cytosol]
   Genes: Carnobacterium_maltaromaticum_S44_bc39__testmultiplegenomes.RAST.CDS.722 or (Carnobacterium_maltaromaticum_S44_bc39__testmultiplegenomes.RAST.CDS.510 or Carnobacterium_maltaromaticum_S44_bc39__testmultiplegenomes.RAST.CDS.509) or Carnobacterium_maltaromaticum_S44_bc39__testmultiplegenomes.RAST.CDS.508 or Carnobacterium_maltaromaticum_S44_bc39__testmultiplegenomes.RAST.CDS.507

20. ATP phosphohydrolase polar amino acid importing, EC 3.6.3.21, 7.4.2.1
   ATP [cytosol] + H2O [cytosol] + L-Glutamine [extracellular space] → ADP [cytosol] + Phosphate [cytosol] + H+ [cytosol] + L-Glutamine [cytosol]
   Genes: (Carnobacterium_maltaromaticum_S44_bc39__testmultiplegenomes.RAST.CDS.1227 or Carnobacterium_maltaromaticum_S44_bc39__testmultiplegenomes.RAST.CDS.694 or Carnobacterium_maltaromaticum_S44_bc39__testmultiplegenomes.RAST.CDS.1226) or Carnobacterium_maltaromaticum_S44_bc39__testmultiplegenomes.RAST.CDS.694

21. TRANS RXNBWI 115637cemaizeexpGLN
   L-Glutamine [extracellular space] + H+ [extracellular space] ⇌ H+ [cytosol] + L-Glutamine [cytosol]
   Genes: unknown gene

22. ATP phosphohydrolase glycerol 3 phosphate importing, EC 3.6.3.20, 7.6.2.j
   ATP [cytosol] + H2O [cytosol] + Glycerol 3-phosphate [extracellular space] → ADP [cytosol] + Phosphate [cytosol] + H+ [cytosol] + Glycerol 3-phosphate [cytosol]
   Genes: (Carnobacterium_maltaromaticum_S44_bc39__testmultiplegenomes.RAST.CDS.3604 or Carnobacterium_maltaromaticum_S44_bc39__testmultiplegenomes.RAST.CDS.3605) or Carnobacterium_maltaromaticum_S44_bc39__testmultiplegenomes.RAST.CDS.3601 or Carnobacterium_maltaromaticum_S44_bc39__testmultiplegenomes.RAST.CDS.3602 or Carnobacterium_maltaromaticum_S44_bc39__testmultiplegenomes.RAST.CDS.3603

23. choline transport via ABC system
   ATP [cytosol] + H2O [cytosol] + Choline [extracellular space] → ADP [cytosol] + Phosphate [cytosol] + H+ [cytosol] + Choline [cytosol]
   Genes: Carnobacterium_maltaromaticum_S44_bc39__testmultiplegenomes.RAST.CDS.3205 or Carnobacterium_maltaromaticum_S44_bc39__testmultiplegenomes.RAST.CDS.1707 or Carnobacterium_maltaromaticum_S44_bc39__testmultiplegenomes.RAST.CDS.1708 or Carnobacterium_maltaromaticum_S44_bc39__testmultiplegenomes.RAST.CDS.1710

24. monosaccharide transporting ATPase, EC 3.6.3.17
   ATP [cytosol] + H2O [cytosol] + D-Ribose [extracellular space] → ADP [cytosol] + Phosphate [cytosol] + H+ [cytosol] + D-Ribose [cytosol]
   Genes: Carnobacterium_maltaromaticum_S44_bc39__testmultiplegenomes.RAST.CDS.3314 or Carnobacterium_maltaromaticum_S44_bc39__testmultiplegenomes.RAST.CDS.3313 or Carnobacterium_maltaromaticum_S44_bc39__testmultiplegenomes.RAST.CDS.3317 or (Carnobacterium_maltaromaticum_S44_bc39__testmultiplegenomes.RAST.CDS.3316 or Carnobacterium_maltaromaticum_S44_bc39__testmultiplegenomes.RAST.CDS.3315)

25. nonpolar amino acid transporting ATPase, EC 3.6.3.22
   ATP [cytosol] + H2O [cytosol] + L-Leucine [extracellular space] → ADP [cytosol] + Phosphate [cytosol] + H+ [cytosol] + L-Leucine [cytosol]
   Genes: (Carnobacterium_maltaromaticum_S44_bc39__testmultiplegenomes.RAST.CDS.1011 or Carnobacterium_maltaromaticum_S44_bc39__testmultiplegenomes.RAST.CDS.1010) or Carnobacterium_maltaromaticum_S44_bc39__testmultiplegenomes.RAST.CDS.1012 or (Carnobacterium_maltaromaticum_S44_bc39__testmultiplegenomes.RAST.CDS.1007 or Carnobacterium_maltaromaticum_S44_bc39__testmultiplegenomes.RAST.CDS.1006) or (Carnobacterium_maltaromaticum_S44_bc39__testmultiplegenomes.RAST.CDS.1008 or Carnobacterium_maltaromaticum_S44_bc39__testmultiplegenomes.RAST.CDS.1009) or Carnobacterium_maltaromaticum_S44_bc39__testmultiplegenomes.RAST.CDS.1013

26. TRANS RXNBWI 115637cemaizeexpLEU
   H+ [extracellular space] + L-Leucine [extracellular space] ⇌ H+ [cytosol] + L-Leucine [cytosol]
   Genes: unknown gene

27. putrescine transport via ABC system, EC 3.6.3.31
   ATP [cytosol] + H2O [cytosol] + Putrescine [extracellular space] → ADP [cytosol] + Phosphate [cytosol] + H+ [cytosol] + Putrescine [cytosol]
   Genes: (Carnobacterium_maltaromaticum_S44_bc39__testmultiplegenomes.RAST.CDS.4093 or Carnobacterium_maltaromaticum_S44_bc39__testmultiplegenomes.RAST.CDS.490 or Carnobacterium_maltaromaticum_S44_bc39__testmultiplegenomes.RAST.CDS.4092) or (Carnobacterium_maltaromaticum_S44_bc39__testmultiplegenomes.RAST.CDS.491 or Carnobacterium_maltaromaticum_S44_bc39__testmultiplegenomes.RAST.CDS.4089 or Carnobacterium_maltaromaticum_S44_bc39__testmultiplegenomes.RAST.CDS.4090 or Carnobacterium_maltaromaticum_S44_bc39__testmultiplegenomes.RAST.CDS.492) or (Carnobacterium_maltaromaticum_S44_bc39__testmultiplegenomes.RAST.CDS.488 or Carnobacterium_maltaromaticum_S44_bc39__testmultiplegenomes.RAST.CDS.4091) or (Carnobacterium_maltaromaticum_S44_bc39__testmultiplegenomes.RAST.CDS.4094 or Carnobacterium_maltaromaticum_S44_bc39__testmultiplegenomes.RAST.CDS.489)

28. Transport of putrescine extracellular
   H+ [extracellular space] + Putrescine [extracellular space] ⇌ H+ [cytosol] + Putrescine [cytosol]
   Genes: unknown gene

29. nonpolar amino acid transporting ATPase, EC 3.6.3.22
   ATP [cytosol] + H2O [cytosol] + L-Valine [extracellular space] → ADP [cytosol] + Phosphate [cytosol] + H+ [cytosol] + L-Valine [cytosol]
   Genes: (Carnobacterium_maltaromaticum_S44_bc39__testmultiplegenomes.RAST.CDS.1010 or Carnobacterium_maltaromaticum_S44_bc39__testmultiplegenomes.RAST.CDS.1011) or Carnobacterium_maltaromaticum_S44_bc39__testmultiplegenomes.RAST.CDS.1012 or (Carnobacterium_maltaromaticum_S44_bc39__testmultiplegenomes.RAST.CDS.1006 or Carnobacterium_maltaromaticum_S44_bc39__testmultiplegenomes.RAST.CDS.1007) or (Carnobacterium_maltaromaticum_S44_bc39__testmultiplegenomes.RAST.CDS.1008 or Carnobacterium_maltaromaticum_S44_bc39__testmultiplegenomes.RAST.CDS.1009) or Carnobacterium_maltaromaticum_S44_bc39__testmultiplegenomes.RAST.CDS.1013

30. TRANS RXNBWI 115637cemaizeexpVAL
   H+ [extracellular space] + L-Valine [extracellular space] ⇌ H+ [cytosol] + L-Valine [cytosol]
   Genes: unknown gene

31. TRANS RXNAVI 26732cebrachyexpCPD 3609, EC 3.6.3.18, 3.6.3.19, 3.A.1.1.-
   ATP [cytosol] + H2O [cytosol] + Maltose [extracellular space] → ADP [cytosol] + Phosphate [cytosol] + H+ [cytosol] + Maltose [cytosol]
   Genes: Carnobacterium_maltaromaticum_S44_bc39__testmultiplegenomes.RAST.CDS.2839 or (Carnobacterium_maltaromaticum_S44_bc39__testmultiplegenomes.RAST.CDS.2676 or Carnobacterium_maltaromaticum_S44_bc39__testmultiplegenomes.RAST.CDS.517) or Carnobacterium_maltaromaticum_S44_bc39__testmultiplegenomes.RAST.CDS.2838 or Carnobacterium_maltaromaticum_S44_bc39__testmultiplegenomes.RAST.CDS.2677 or Carnobacterium_maltaromaticum_S44_bc39__testmultiplegenomes.RAST.CDS.2837

32. nonpolar amino acid transporting ATPase, EC 3.6.3.22
   ATP [cytosol] + H2O [cytosol] + L-Isoleucine [extracellular space] → ADP [cytosol] + Phosphate [cytosol] + H+ [cytosol] + L-Isoleucine [cytosol]
   Genes: (Carnobacterium_maltaromaticum_S44_bc39__testmultiplegenomes.RAST.CDS.1010 or Carnobacterium_maltaromaticum_S44_bc39__testmultiplegenomes.RAST.CDS.1011) or Carnobacterium_maltaromaticum_S44_bc39__testmultiplegenomes.RAST.CDS.1012 or (Carnobacterium_maltaromaticum_S44_bc39__testmultiplegenomes.RAST.CDS.1006 or Carnobacterium_maltaromaticum_S44_bc39__testmultiplegenomes.RAST.CDS.1007) or (Carnobacterium_maltaromaticum_S44_bc39__testmultiplegenomes.RAST.CDS.1008 or Carnobacterium_maltaromaticum_S44_bc39__testmultiplegenomes.RAST.CDS.1009) or Carnobacterium_maltaromaticum_S44_bc39__testmultiplegenomes.RAST.CDS.1013

33. TRANS RXNBWI 115637cemaizeexpILE
   H+ [extracellular space] + L-Isoleucine [extracellular space] ⇌ H+ [cytosol] + L-Isoleucine [cytosol]
   Genes: unknown gene

34. Glycine betaine transport via ABC system, EC 3.A.1.12.-
   ATP [cytosol] + H2O [cytosol] + Glycine betaine [extracellular space] → ADP [cytosol] + Phosphate [cytosol] + H+ [cytosol] + Glycine betaine [cytosol]
   Genes: (Carnobacterium_maltaromaticum_S44_bc39__testmultiplegenomes.RAST.CDS.1221 or Carnobacterium_maltaromaticum_S44_bc39__testmultiplegenomes.RAST.CDS.1676 or Carnobacterium_maltaromaticum_S44_bc39__testmultiplegenomes.RAST.CDS.1222) or ((Carnobacterium_maltaromaticum_S44_bc39__testmultiplegenomes.RAST.CDS.1220 or Carnobacterium_maltaromaticum_S44_bc39__testmultiplegenomes.RAST.CDS.1674) and (Carnobacterium_maltaromaticum_S44_bc39__testmultiplegenomes.RAST.CDS.1220 or Carnobacterium_maltaromaticum_S44_bc39__testmultiplegenomes.RAST.CDS.1675) and (Carnobacterium_maltaromaticum_S44_bc39__testmultiplegenomes.RAST.CDS.1222 or Carnobacterium_maltaromaticum_S44_bc39__testmultiplegenomes.RAST.CDS.1676 or Carnobacterium_maltaromaticum_S44_bc39__testmultiplegenomes.RAST.CDS.1221))

35. D methionine transport via ABC system, EC 7.4.2.j
   ATP [cytosol] + H2O [cytosol] + D-Methionine [extracellular space] → ADP [cytosol] + Phosphate [cytosol] + H+ [cytosol] + D-Methionine [cytosol]
   Genes: (Carnobacterium_maltaromaticum_S44_bc39__testmultiplegenomes.RAST.CDS.221 or Carnobacterium_maltaromaticum_S44_bc39__testmultiplegenomes.RAST.CDS.3300 or Carnobacterium_maltaromaticum_S44_bc39__testmultiplegenomes.RAST.CDS.1157) and (Carnobacterium_maltaromaticum_S44_bc39__testmultiplegenomes.RAST.CDS.1155 or Carnobacterium_maltaromaticum_S44_bc39__testmultiplegenomes.RAST.CDS.1156 or Carnobacterium_maltaromaticum_S44_bc39__testmultiplegenomes.RAST.CDS.3299)

36. Choline ABC transport
   ATP [cytosol] + H2O [cytosol] + Choline sulfate [extracellular space] → ADP [cytosol] + Phosphate [cytosol] + H+ [cytosol] + Choline sulfate [cytosol]
   Genes: Carnobacterium_maltaromaticum_S44_bc39__testmultiplegenomes.RAST.CDS.1707

37. ferrichrome transport via ABC system
   ATP [cytosol] + H2O [cytosol] + Ferrichrome [extracellular space] → ADP [cytosol] + Phosphate [cytosol] + H+ [cytosol] + Ferrichrome [cytosol]
   Genes: (Carnobacterium_maltaromaticum_S44_bc39__testmultiplegenomes.RAST.CDS.3565 or Carnobacterium_maltaromaticum_S44_bc39__testmultiplegenomes.RAST.CDS.1983 or Carnobacterium_maltaromaticum_S44_bc39__testmultiplegenomes.RAST.CDS.3564 or Carnobacterium_maltaromaticum_S44_bc39__testmultiplegenomes.RAST.CDS.1982) or (Carnobacterium_maltaromaticum_S44_bc39__testmultiplegenomes.RAST.CDS.1490 and Carnobacterium_maltaromaticum_S44_bc39__testmultiplegenomes.RAST.CDS.1492)

38. Crotono betaine ABC transport
   ATP [cytosol] + H2O [cytosol] + ctbt [extracellular space] → ADP [cytosol] + Phosphate [cytosol] + H+ [cytosol] + ctbt [cytosol]
   Genes: (Carnobacterium_maltaromaticum_S44_bc39__testmultiplegenomes.RAST.CDS.1220 or Carnobacterium_maltaromaticum_S44_bc39__testmultiplegenomes.RAST.CDS.1675) and (Carnobacterium_maltaromaticum_S44_bc39__testmultiplegenomes.RAST.CDS.1674 or Carnobacterium_maltaromaticum_S44_bc39__testmultiplegenomes.RAST.CDS.1220) and (Carnobacterium_maltaromaticum_S44_bc39__testmultiplegenomes.RAST.CDS.1222 or Carnobacterium_maltaromaticum_S44_bc39__testmultiplegenomes.RAST.CDS.1676 or Carnobacterium_maltaromaticum_S44_bc39__testmultiplegenomes.RAST.CDS.1221)

39. Butyro betaine ABC transport
   ATP [cytosol] + H2O [cytosol] + butb [extracellular space] → ADP [cytosol] + Phosphate [cytosol] + H+ [cytosol] + butb [cytosol]
   Genes: (Carnobacterium_maltaromaticum_S44_bc39__testmultiplegenomes.RAST.CDS.1221 or Carnobacterium_maltaromaticum_S44_bc39__testmultiplegenomes.RAST.CDS.1222 or Carnobacterium_maltaromaticum_S44_bc39__testmultiplegenomes.RAST.CDS.1676) and (Carnobacterium_maltaromaticum_S44_bc39__testmultiplegenomes.RAST.CDS.1674 or Carnobacterium_maltaromaticum_S44_bc39__testmultiplegenomes.RAST.CDS.1220) and (Carnobacterium_maltaromaticum_S44_bc39__testmultiplegenomes.RAST.CDS.1675 or Carnobacterium_maltaromaticum_S44_bc39__testmultiplegenomes.RAST.CDS.1220)

40. ATP phosphohydrolase ferric ion transporting, EC 3.6.3.30, 7.2.2.e
   ATP [cytosol] + H2O [cytosol] + Iron (Fe3+) [extracellular space] → ADP [cytosol] + Phosphate [cytosol] + H+ [cytosol] + Iron (Fe3+) [cytosol]
   Genes: unknown gene

41. Uracil permease, EC 2.A.40.-.-
   H+ [extracellular space] + Uracil [extracellular space] ⇌ H+ [cytosol] + Uracil [cytosol]
   Genes: Carnobacterium_maltaromaticum_S44_bc39__testmultiplegenomes.RAST.CDS.2005 or Carnobacterium_maltaromaticum_S44_bc39__testmultiplegenomes.RAST.CDS.2005

42. TRANS RXNBWI 115572cemaizeexpHYPOXANTHINE
   H+ [extracellular space] + Hypoxanthine [extracellular space] ⇌ H+ [cytosol] + Hypoxanthine [cytosol]
   Genes: Carnobacterium_maltaromaticum_S44_bc39__testmultiplegenomes.RAST.CDS.1310 or (Carnobacterium_maltaromaticum_S44_bc39__testmultiplegenomes.RAST.CDS.3223 or Carnobacterium_maltaromaticum_S44_bc39__testmultiplegenomes.RAST.CDS.3224)